Caffeine metabolism in an organism or community that the file does not name
Subsystem of Kiwi (AsaLap/PlantGEMs), a genome-scale metabolic model of an organism or community that the file does not name. It holds 5 reactions and 2 genes.

- 1-Methylxanthine + H2O_c + Oxygen_c => 1-Methyluric acid + H2O2 in the cytosol. ATXDH1 (XANTHINE DEHYDROGENASE 1); xanthine dehydrogenase (EC 1.17.1.4, 1.17.3.2), encoded by PSR86829.
- 1,7-Dimethylxanthine + Oxygen_c + H2O_c => 1,7-Dimethyluric acid + H2O2 in the cytosol. ATXDH1 (XANTHINE DEHYDROGENASE 1); xanthine dehydrogenase (EC 1.17.1.4, 1.17.3.2), encoded by PSR86829.
- Theobromine + H2O_c + Oxygen_c => 3,7-Dimethyluric acid + H2O2 in the cytosol. ATXDH1 (XANTHINE DEHYDROGENASE 1); xanthine dehydrogenase (EC 1.17.1.4, 1.17.3.2), encoded by PSR86829.
- 7-Methylxanthine + Oxygen_c + H2O_c => 7-Methyluric acid + H2O2 in the cytosol. ATXDH1 (XANTHINE DEHYDROGENASE 1); xanthine dehydrogenase (EC 1.17.1.4, 1.17.3.2), encoded by PSR86829.
- 1,3,7-Trimethyluric acid + Oxygen_c + 2 H2O_c => 3,6,8-Trimethylallantoin + CO2_c + H2O2 in the cytosol. uricase / urate oxidase / nodulin 35, putative (EC 1.7.3.3), encoded by PSS04993.

Genes: PSR86829, PSS04993